Folate Metabolism in an organism or community that the file does not name
Subsystem of universe_gramneg (cdanielmachado/carveme), a genome-scale metabolic model of an organism or community that the file does not name. It holds 20 reactions.
The model file names no subsystems; reactions are grouped by the subsystem or pathway that their identifiers have in BiGG, VMH, KEGG or MetaCyc, so a group may be only a fragment of its pathway.

reaction | equation | compartment | EC | gene rule | PMID
Alkaline phosphatase  Dihydroneopterin | 2-Amino-4-hydroxy-6-(erythro-1,2,3-trihydroxypropyl)dihydropteridine triphosphate + 3 H2O → Dihydroneopterin + 2 H+ + 3 Phosphate | cytosol | 3.1.3.1 | - | -
Folate reductase | Folate + NADPH + H+ → 7,8-Dihydrofolate + NADP+ | cytosol | 1.5.1.3 | - | -
Formimidoyltransferase cyclodeaminase reversible | 5-Formiminotetrahydrofolate + 2 H+ → 5,10-Methenyltetrahydrofolate + Ammonium | cytosol | 4.3.1.4 | - | -
Methenyltetrahydrofolate cyclohydrolase | H2O + 5,10-Methenyltetrahydrofolate ⇌ 10-Formyltetrahydrofolate + H+ | cytosol | 1.5.1.15, 3.5.4.9 | - | -
Formyltetrahydrofolate deformylase | 10-Formyltetrahydrofolate + H2O → Formate + H+ + 5,6,7,8-Tetrahydrofolate | cytosol | 3.5.1.10 | - | -
Formate-tetrahydrofolate ligase | ATP + Formate + 5,6,7,8-Tetrahydrofolate → 10-Formyltetrahydrofolate + ADP + Phosphate | cytosol | 6.3.4.3 | - | -
Glycine Cleavage System | Glycine + NAD+ + 5,6,7,8-Tetrahydrofolate → CO2 + 5,10-Methylenetetrahydrofolate + NADH + Ammonium | cytosol | 1.4.4.2, 1.8.1.4, 2.1.2.10 | - | -
Methylenetetrahydrofolate dehydrogenase (NADP) | 5,10-Methylenetetrahydrofolate + NADP+ ⇌ 5,10-Methenyltetrahydrofolate + NADPH | cytosol | 1.5.1.5 | - | -
Methenyltetrahydrofolate cyclohydrolase | H2O + 5,10-Methenyltetrahydrofolate → 10-Formyltetrahydrofolate + H+ | cytosol | 1.5.1.15, 3.5.4.9 | - | -
Tetrahydrofolate aminomethyltransferase | H2O + 5,10-Methenyltetrahydrofolate → 5-Formyltetrahydrofolate + H+ | cytosol | 2.1.2.10 | - | -
Aminomethyltransferase | 5-Formyltetrahydrofolate + H+ → H2O + 5,10-Methenyltetrahydrofolate | cytosol | 2.1.2.10 | - | -
5 formethyltetrahydrofolate cyclo ligase | 5-Formyltetrahydrofolate + ATP → ADP + 5,10-Methenyltetrahydrofolate + Phosphate | cytosol | 6.3.3.2 | - | -
5-Formyltetrahydrofolate | 5-Formyltetrahydrofolate + L-Glutamate → N-Formyl-L-glutamate + 5,6,7,8-Tetrahydrofolate | cytosol | 2.1.2.5 | - | -
Methylenetetrahydrofolate dehydrogenase  NAD | 5,10-Methylenetetrahydrofolate + NAD+ → 5,10-Methenyltetrahydrofolate + NADH | cytosol | 1.5.1.15 | - | -
5,10-methylenetetrahydrofolate reductase (NADH) | 2 H+ + 5,10-Methylenetetrahydrofolate + NADH → 5-Methyltetrahydrofolate + NAD+ | cytosol | 1.5.1.20 | - | -
5 10 methylenetetrahydrofolatereductase  NADPH | 2 H+ + 5,10-Methylenetetrahydrofolate + NADPH → 5-Methyltetrahydrofolate + NADP+ | cytosol | 1.5.1.20 | - | -
Glycolaldehyde dehydrogenase | Glycolaldehyde + H2O + NAD+ → Glycolate + 2 H+ + NADH | cytosol | 1.2.1.21 | - | -
2-amino-4-hydroxy-6-hydroxymethyldihydropteridine diphosphokinase | 2 Amino 4 hydroxy 6 hydroxymethyl 7 8 dihydropteridine + ATP → 2 Amino 4 hydroxy 6 hydroxymethyl 7 8 dihydropteridine diphosphate + AMP + H+ | cytosol | - | - | -
Dihydropteroate synthase | 2 Amino 4 hydroxy 6 hydroxymethyl 7 8 dihydropteridine diphosphate + 4-Aminobenzoate → Dihydropteroate + Diphosphate | cytosol | 2.5.1.15 | - | -
Unk 49 | 2-Amino-4-hydroxy-6-(erythro-1,2,3-trihydroxypropyl)dihydropteridine triphosphate + 2 H2O → Dihydroneopterin + H+ + Phosphate + Diphosphate | cytosol | - | - | -